378_genome (pavan-kumar-s/community_modelling): palmitoyl ethanolamide biosynthesis
Organism: an organism or community that the file does not name
4 reactions.

- CDPcholine + 1,2-Diacyl-sn-glycerol -> H+ + CMP + Lecithin in the cytosol. CDP-choline:1,2-diacyl-sn-glycerol cholinephosphotransferase (EC 2.7.8.2, 2.7.8.16), no gene assigned.
- CDPcholine + 1-Alkyl-2-acetyl-sn-glycerol <-> H+ + CMP + 2-Acetyl-1-alkyl-sn-glycero-3-phosphocholine in the cytosol. CDP-choline:1-alkyl-2-acetylglycerol cholinephosphotransferase (EC 2.7.8.2, 2.7.8.16), no gene assigned.
- CMP-2-trimethylaminoethylphosphonate + 1,2-Diacyl-sn-glycerol <-> H+ + CMP + Diacylglyceryl-2-trimethylaminoethylphosphonate in the cytosol. CMP-N-trimethyl-2-aminoethylphosphonate:1,2-diacylglycerol cholinephosphotransferase (EC 2.7.8.2, 2.7.8.16), no gene assigned.
- CDPcholine + 1-Alkyl-2-acylglycerol <-> H+ + CMP + 1-Radyl-2-acyl-sn-glycero-3-phosphocholine in the cytosol. rxn07266 (EC 2.7.8.2, 2.7.8.16), no gene assigned.